Lipoic acid metabolism in Ehrlichia ruminantium (strain Welgevonden)
Subsystem of Path2Models BMID000000140811, a genome-scale metabolic model of Ehrlichia ruminantium (strain Welgevonden). It holds 4 reactions and 2 genes.
The model assigns no subsystems; reactions are grouped by the KEGG pathway of their KEGG reaction, so a group may be only a fragment of its pathway. Arrows are two-way because the pipeline did not curate directions.

1. protein N6-(octanoyl)lysine:sulfur sulfurtransferase (MNXR60506_i), EC 2.8.1.8
   2 5'-deoxyadenosine + 2 L-methionine zwitterion + a [lipoyl-carrier protein] N6-lipoyl-L-lysine <-> 2 S-adenosyl-L-methionine + Protein N6-(octanoyl)lysine + 2 a sulfur acceptor  (intracellular)
   Genes: lipA

2. octanoyl-[acp]:protein N6-octanoyltransferase (MNXR48828_i), EC 2.3.1.181
   apoprotein + octanoyl-[acyl-carrier protein] <-> Protein N6-(octanoyl)lysine + holo-[acyl-carrier protein]  (intracellular)
   Genes: lipB

3. lipoyl-[acp]:protein N6-lipoyltransferase (MNXR60508_i), EC 2.3.1.181
   holo-[acyl-carrier protein] + a [lipoyl-carrier protein] N6-lipoyl-L-lysine <-> Lipoyl-[acp] + apoprotein  (intracellular)
   Genes: lipB

4. octanoyl-[acp]:sulfur sulfurtransferase (MNXR60507_i), EC 2.8.1.8
   2 5'-deoxyadenosine + 2 L-methionine zwitterion + Lipoyl-[acp] <-> 2 S-adenosyl-L-methionine + 2 a sulfur acceptor + octanoyl-[acyl-carrier protein]  (intracellular)
   Genes: lipA

Genes: lipA, lipB